# Cardiolipin Biosynthesis CL(12:0/16:1(9Z)/18:1(11Z)/22:1(9Z)) (SMP0006667, PW007465)

Organism: Saccharomyces cerevisiae
Category: Metabolite Pathway / Metabolic

## Description
The biosynthesis of cardiolipin (CL) begins in the endoplasmic reticulum. Glycerone phosphate interacts with an NADPH resulting in the release of NADP and glycerol 3-phosphate. Glycerol 3-phosphate reacts with glycerol-3-phosphate O-acyltransferase resulting in the release of 1-acyl-sn-glycerol 3-phosphate (lysophosphatidic acid or LysoPA). The resulting compound reacts with an acyl-CoA via lysophosphatidate acyltransferase, resulting in the release of a phosphatidic acid (PA or 1,2-diacyl-sn-glycerol 3-phosphate). Phosphatidic acid is transported to the mitochondrial outer membrane. Once in, it gets transported into the mitochondrial inner membrane. The phosphatidic acid reacts with cytidine triphosphate through a phosphatidate cytidyltransferase resulting in the release of a CDP-diacylglycerol (CDP-DG). The resulting compound reacts with a glycerol 3-phosphate through a CDP-diacylglycerol-glycerol-3-phosphate 3-phosphatidyltransferase resulting in the release of cytidine monophosphate and phosphatidylglycerophosphate (PGP). PGP reacts with phosphatidylglycerophosphatase GEP4 resulting in the release of phosphatidylglycerol (PG). PG reacts with a CDP-DG through a cardiolipin synthase resulting in the release of CL and cytidine monophosphate. Cardiolipin remodelling begins with the removal of an acyl chain to form 1-monolysocardiolipin (1-MLCL) via the lipase Cld1p. This is followed by the enzyme Taz1p transferring an acyl chain from a phospholipid (e.g. phosphatidylcholine) to reform cardiolipin.

## Steps
1. Hydrogen Ion + Glycerone phosphate + NADPH => NADP + Glycerol 3-phosphate
2. (2E)-Hexadecenoyl-CoA + Glycerol 3-phosphate => Coenzyme A + 1-palmitoylglycerol 3-phosphate; catalyst: Glycerol-3-phosphate O-acyltransferase (GPT2, SCT1)
3. Palmityl-CoA + 1-palmitoylglycerol 3-phosphate => Coenzyme A + PA(12:0/16:1(9Z)); catalyst: oleoyl-CoA: lysophosphatidate acyltransferase (LOA1, ALE1, TGL4, SLC1, TGL5)
4. Transport: PA(12:0/16:1(9Z)) [Endoplasmic Reticulum] => PA(12:0/16:1(9Z)) [Mitochondrial Outer Membrane]; transporter: ERMES COMPLEX (MMM1, MDM12, MDM10, MDM34)
5. Transport: PA(12:0/16:1(9Z)) [Mitochondrial Outer Membrane] => PA(12:0/16:1(9Z)) [Inner Membrane]; transporter: Ups1/Mdm35p heterodimer (UPS1, MDM35)
6. PA(12:0/16:1(9Z)) + Cytidine triphosphate + Hydrogen Ion => CDP-DG(12:0/16:1(9Z)) + Pyrophosphate; catalyst: Phosphatidate cytidylyltransferase (CDS1, TAM41); EC 2.7.7.41
7. CDP-DG(12:0/16:1(9Z)) + Glycerol 3-phosphate => Cytidine monophosphate + PGP(16:0/16:0) + Hydrogen Ion; catalyst: CDP-diacylglycerol--glycerol-3-phosphate 3-phosphatidyltransferase (PGS1); EC 2.7.8.5
8. Water + PGP(16:0/16:0) => PG(16:0/16:0) + Phosphate; catalyst: Phosphatidylglycerophosphatase GEP4, mitochondrial (GEP4); EC 3.1.3.27
9. CDP-DG(18:1(11Z)/22:1(9Z)) + PG(16:0/16:0) => Cytidine monophosphate + Hydrogen Ion + CL(12:0/16:1(9Z)/18:1(11Z)/22:1(9Z)); catalyst: Cardiolipin synthase (CMP-forming) (CRD1); EC 2.7.8.41
10. CL(12:0/16:1(9Z)/18:1(11Z)/22:1(9Z)) => CL(12:0/16:1(9Z)/18:1(11Z)/22:1(9Z)) (the change is not specified)
11. CL(12:0/16:1(9Z)/18:1(11Z)/22:1(9Z)) => 1-MLCL(0:0/16:0/16:0/16:0); catalyst: lipase Cldp1 (CENPK1137D_3078)
12. 1-MLCL(0:0/16:0/16:0/16:0) => 2-MLCL(16:0/16:0/16:0/0:0)
13. 2-MLCL(16:0/16:0/16:0/0:0) => 2-MLCL(16:0/16:0/16:0/0:0) (the change is not specified)
14. 2-MLCL(16:0/16:0/16:0/0:0) => CL(12:0/16:1(9Z)/18:1(11Z)/22:1(9Z)); catalyst: transacylase Taz1p (CENPK1137D_1833)

## Proteins
Glycerol-3-phosphate O-acyltransferase 2 (GPT2, P36148); Glycerol-3-phosphate O-acyltransferase 1 (SCT1, P32784); acyl-CoA:lyso-phospholipid acyltransferase (ALE1, Q08548); Probable 1-acyl-sn-glycerol-3-phosphate acyltransferase (SLC1, P33333); Lipase 4 (TGL4, P36165); Lysophosphatidic acid:oleoyl-CoA acyltransferase 1 (LOA1, Q06508); Lipase 5 (TGL5, Q12043); CDP-diacylglycerol--glycerol-3-phosphate 3-phosphatidyltransferase (PGS1, P25578); Phosphatidate cytidylyltransferase, mitochondrial (TAM41, P53230); Phosphatidylglycerophosphatase GEP4, mitochondrial (GEP4, P38812); Protein UPS1, mitochondrial (UPS1, Q05776); Mitochondrial distribution and morphology protein 34 (MDM34, P53083); Phosphatidate cytidylyltransferase (CDS1, P38221); Mitochondrial distribution and morphology protein 35 (MDM35, O60200); Maintenance of mitochondrial morphology protein 1 (MMM1, P41800); Mitochondrial distribution and morphology protein 10 (MDM10, P18409); Mitochondrial distribution and morphology protein 12 (MDM12, Q92328); Cardiolipin synthase (CMP-forming) (CRD1, Q07560); lipase Cldp1 (CENPK1137D_3078, N1P9W4); transacylase Taz1p (CENPK1137D_1833, N1NWI7)

## Metabolites
(2E)-Hexadecenoyl-CoA; 1-MLCL(0:0/16:0/16:0/16:0); 1-palmitoylglycerol 3-phosphate; 2-MLCL(16:0/16:0/16:0/0:0); CDP-DG(12:0/16:1(9Z)); CDP-DG(18:1(11Z)/22:1(9Z)); CL(12:0/16:1(9Z)/18:1(11Z)/22:1(9Z)); Coenzyme A; Cytidine monophosphate; Cytidine triphosphate; Glycerol 3-phosphate; Glycerone phosphate; Hydrogen Ion; NADP; NADPH; PA(12:0/16:1(9Z)); PG(16:0/16:0); PGP(16:0/16:0); Palmityl-CoA; Phosphate; Pyrophosphate; Water

## References
PMID 8196651, PMID 7961476, PMID 15210723, PMID 7476212, PMID 8789261, PMID 9169874, PMID 11544256, PMID 8196765, PMID 24374639, PMID 7608137, PMID 1332308, PMID 8972579, PMID 8203164